beta-Alanine metabolism in Fusobacterium nucleatum subsp. nucleatum ChDC F316
Subsystem of 1307428.4 (emmamglass/Bacterial_Pathogens_GENRE_Database), a genome-scale metabolic model of Fusobacterium nucleatum subsp. nucleatum ChDC F316. It holds 3 reactions and 3 genes.
The model file names no subsystems; reactions are grouped by the subsystem or pathway that their identifiers have in BiGG, VMH, KEGG or MetaCyc, so a group may be only a fragment of its pathway.
Identifiers like fhw:RN87_05310 are KEGG genes, often of other species, which seem to stand in for this genome's matching genes.

- 3-Aminopropanal + H2O + NAD ⇌ beta-Alanine + NADH + 2 H+ in the cytosol. 3-aminopropanal:NAD+ oxidoreductase (EC 1.2.1.-, 1.2.1.19, 1.2.1.3), encoded by fhw:RN87_05310.
- H+ + Malonyl-CoA → CO2 + Acetyl-CoA in the cytosol. Malonyl-CoA Decarboxylase (EC 4.1.1.9), encoded by sme:SMa0151.
- Acrylyl-CoA + FADH2 → FAD + Propionyl-CoA in the cytosol. Propanoyl-Coa:(Acceptor) 2,3-Oxidoreductase (EC 1.3.99.3), encoded by psyt:DSAG12_01122.

Genes: fhw:RN87_05310, sme:SMa0151, psyt:DSAG12_01122